Metabolic pathways - Cronobacter condimenti (part 2 of 9)
KEGG pathway ccon01100
Organism: Cronobacter condimenti (Prokaryotes > Bacteria > Enterobacteria > Cronobacter)
The steps and any description are KEGG's general ones. This genome's genes are matched to them by orthology.

Pentose phosphate pathway (Pentose phosphate cycle) (module M00004, complete in this genome)
3) 6-Phospho-D-gluconate <=> D-Ribulose 5-phosphate. 6-Phospho-D-gluconate + NADP+ <=> D-Ribulose 5-phosphate + CO2 + NADPH + H+ (R01528, EC 1.1.1.44). Catalysed by 6-phosphogluconate dehydrogenase: AFK62_12510. Alternatively: 6-Phospho-D-gluconate + NAD+ <=> D-Ribulose 5-phosphate + CO2 + NADH + H+ (R10221, EC 1.1.1.343). Catalysed by 6-phosphogluconate dehydrogenase: AFK62_12510.
4) D-Ribulose 5-phosphate <=> D-Xylulose 5-phosphate (R01529, EC 5.1.3.1). Catalysed by ribulose-phosphate 3-epimerase: AFK62_18505.
5) From the product of step 3: D-Ribulose 5-phosphate <=> D-Ribose 5-phosphate. D-Ribose 5-phosphate <=> D-Ribulose 5-phosphate (R01056, EC 5.3.1.6). Catalysed by ribose 5-phosphate isomerase A: AFK62_16225.
6) D-Ribose 5-phosphate + D-Xylulose 5-phosphate <=> Sedoheptulose 7-phosphate + D-Glyceraldehyde 3-phosphate. Sedoheptulose 7-phosphate + D-Glyceraldehyde 3-phosphate <=> D-Ribose 5-phosphate + D-Xylulose 5-phosphate (R01641, EC 2.2.1.1). Catalysed by transketolase: AFK62_12015, AFK62_12020, AFK62_14520, AFK62_16270.
7) Sedoheptulose 7-phosphate + D-Glyceraldehyde 3-phosphate <=> D-Erythrose 4-phosphate + D-Fructose 6-phosphate (R08575, EC 2.2.1.2). Catalysed by transaldolase: AFK62_03300, AFK62_14515.
8) D-Erythrose 4-phosphate + D-Xylulose 5-phosphate <=> D-Fructose 6-phosphate + D-Glyceraldehyde 3-phosphate. D-Fructose 6-phosphate + D-Glyceraldehyde 3-phosphate <=> D-Erythrose 4-phosphate + D-Xylulose 5-phosphate (R01067, EC 2.2.1.1). Catalysed by transketolase: AFK62_12015, AFK62_12020, AFK62_14520, AFK62_16270.
9) D-Fructose 6-phosphate <=> alpha-D-Glucose 6-phosphate. alpha-D-Glucose 6-phosphate <=> D-Fructose 6-phosphate (R13199, EC 5.3.1.9). Catalysed by glucose-6-phosphate isomerase: pgi (AFK62_17980).
10) alpha-D-Glucose 6-phosphate <=> beta-D-Glucose 6-phosphate (R02739, EC 5.1.3.15, 5.3.1.9). Catalysed by glucose-6-phosphate 1-epimerase: AFK62_08230; glucose-6-phosphate isomerase: pgi.

Valine/isoleucine biosynthesis, pyruvate => valine / 2-oxobutanoate => isoleucine (module M00019, complete in this genome)
1) Pyruvate <=> (S)-2-Acetolactate. (S)-2-Acetolactate + CO2 <=> 2 Pyruvate (R00226, EC 2.2.1.6). Catalysed by acetolactate synthase I/II/III large subunit: AFK62_01205, AFK62_03605, AFK62_14175; acetolactate synthase I/III small subunit: ilvH (AFK62_03610); acetolactate synthase II small subunit: ilvM (AFK62_01210).
2) (S)-2-Acetolactate <=> 3-Hydroxy-3-methyl-2-oxobutanoic acid (R05071, EC 1.1.1.86). Catalysed by ketol-acid reductoisomerase: AFK62_01235.
3) 3-Hydroxy-3-methyl-2-oxobutanoic acid => (R)-2,3-Dihydroxy-3-methylbutanoate. (R)-2,3-Dihydroxy-3-methylbutanoate + NADP+ <=> 3-Hydroxy-3-methyl-2-oxobutanoic acid + NADPH + H+ (R04440, EC 1.1.1.86). Catalysed by ketol-acid reductoisomerase: AFK62_01235.
Alternative to steps 2-3: (S)-2-Acetolactate => (R)-2,3-Dihydroxy-3-methylbutanoate. (R)-2,3-Dihydroxy-3-methylbutanoate + NADP+ <=> (S)-2-Acetolactate + NADPH + H+ (R04439, EC 1.1.1.86). Catalysed by ketol-acid reductoisomerase: AFK62_01235.
4) (R)-2,3-Dihydroxy-3-methylbutanoate <=> 3-Methyl-2-oxobutanoic acid. (R)-2,3-Dihydroxy-3-methylbutanoate <=> 3-Methyl-2-oxobutanoic acid + H2O (R04441, EC 4.2.1.9). Catalysed by dihydroxy-acid dehydratase: AFK62_01220.
5) 3-Methyl-2-oxobutanoic acid <=> L-Valine. L-Valine + 2-Oxoglutarate <=> 3-Methyl-2-oxobutanoic acid + L-Glutamate (R01214, EC 2.6.1.42). Catalysed by branched-chain amino acid aminotransferase: AFK62_01215.
6) New starting compound: 2-Oxobutanoate <=> (S)-2-Aceto-2-hydroxybutanoate. Pyruvate + 2-Oxobutanoate <=> (S)-2-Aceto-2-hydroxybutanoate + CO2 (R08648, EC 2.2.1.6). Catalysed by acetolactate synthase I/II/III large subunit: AFK62_01205, AFK62_03605, AFK62_14175; acetolactate synthase I/III small subunit: ilvH; acetolactate synthase II small subunit: ilvM.
7) (S)-2-Aceto-2-hydroxybutanoate <=> (R)-3-Hydroxy-3-methyl-2-oxopentanoate (R05069, EC 1.1.1.86). Catalysed by ketol-acid reductoisomerase: AFK62_01235.
8) (R)-3-Hydroxy-3-methyl-2-oxopentanoate => (R)-2,3-Dihydroxy-3-methylpentanoate. (R)-2,3-Dihydroxy-3-methylpentanoate + NADP+ <=> (R)-3-Hydroxy-3-methyl-2-oxopentanoate + NADPH + H+ (R05068, EC 1.1.1.86). Catalysed by ketol-acid reductoisomerase: AFK62_01235.
9) (R)-2,3-Dihydroxy-3-methylpentanoate <=> (S)-3-Methyl-2-oxopentanoic acid. (R)-2,3-Dihydroxy-3-methylpentanoate <=> (S)-3-Methyl-2-oxopentanoic acid + H2O (R05070, EC 4.2.1.9). Catalysed by dihydroxy-acid dehydratase: AFK62_01220.
10) (S)-3-Methyl-2-oxopentanoic acid <=> L-Isoleucine. L-Isoleucine + 2-Oxoglutarate <=> (S)-3-Methyl-2-oxopentanoic acid + L-Glutamate (R02199, EC 2.6.1.42). Catalysed by branched-chain amino acid aminotransferase: AFK62_01215.

Methionine salvage pathway (module M00034, complete in this genome)
1) L-Methionine <=> S-Adenosyl-L-methionine. Orthophosphate + Diphosphate + S-Adenosyl-L-methionine <=> ATP + L-Methionine + H2O (R00177, EC 2.5.1.6). Catalysed by S-adenosylmethionine synthetase: AFK62_16290.
2) S-Adenosyl-L-methionine <=> S-Adenosylmethioninamine. S-Adenosyl-L-methionine + H+ <=> S-Adenosylmethioninamine + CO2 (R00178, EC 4.1.1.50). Catalysed by S-adenosylmethionine decarboxylase: AFK62_03815.
3) S-Adenosylmethioninamine <=> 5'-Methylthioadenosine. S-Adenosylmethioninamine + Putrescine <=> 5'-Methylthioadenosine + Spermidine (R01920, EC 2.5.1.16). Catalysed by spermidine synthase: AFK62_03820.
4) 5'-Methylthioadenosine <=> 5-Methylthio-D-ribose. 5'-Methylthioadenosine + H2O <=> Adenine + 5-Methylthio-D-ribose (R01401, EC 3.2.2.9). Catalysed by adenosylhomocysteine nucleosidase: AFK62_03975.
5) 5-Methylthio-D-ribose <=> S-Methyl-5-thio-D-ribose 1-phosphate. ATP + 5-Methylthio-D-ribose <=> ADP + S-Methyl-5-thio-D-ribose 1-phosphate (R04143, EC 2.7.1.100). Catalysed by 5-methylthioribose kinase: AFK62_14415.
Alternative to steps 4-5: 5'-Methylthioadenosine <=> S-Methyl-5-thio-D-ribose 1-phosphate. 5'-Methylthioadenosine + Orthophosphate <=> Adenine + S-Methyl-5-thio-D-ribose 1-phosphate (R01402, EC 2.4.2.28). Catalysed by purine-nucleoside/S-methyl-5'-thioadenosine phosphorylase / adenosine deaminase: AFK62_15100.
6) S-Methyl-5-thio-D-ribose 1-phosphate <=> S-Methyl-5-thio-D-ribulose 1-phosphate (R04420, EC 5.3.1.23). Catalysed by methylthioribose-1-phosphate isomerase: AFK62_14410.
7) S-Methyl-5-thio-D-ribulose 1-phosphate <=> 2,3-Diketo-5-methylthiopentyl-1-phosphate. S-Methyl-5-thio-D-ribulose 1-phosphate <=> 2,3-Diketo-5-methylthiopentyl-1-phosphate + H2O (R07392, EC 4.2.1.109). Catalysed by methylthioribulose-1-phosphate dehydratase: AFK62_05650.
8) 2,3-Diketo-5-methylthiopentyl-1-phosphate <=> 2-Hydroxy-3-keto-5-methylthiopentenyl-1-phosphate. Reaction R07393. No gene is listed for this step.
9) 2-Hydroxy-3-keto-5-methylthiopentenyl-1-phosphate <=> 1,2-Dihydroxy-5-(methylthio)pent-1-en-3-one. Reaction R07394. No gene is listed for this step.
Alternative to steps 8-9: 2,3-Diketo-5-methylthiopentyl-1-phosphate <=> 1,2-Dihydroxy-5-(methylthio)pent-1-en-3-one. 2,3-Diketo-5-methylthiopentyl-1-phosphate + H2O <=> 1,2-Dihydroxy-5-(methylthio)pent-1-en-3-one + Orthophosphate (R07395, EC 3.1.3.77). Catalysed by enolase-phosphatase E1: AFK62_05645.
10) 1,2-Dihydroxy-5-(methylthio)pent-1-en-3-one <=> 4-Methylthio-2-oxobutanoic acid. 1,2-Dihydroxy-5-(methylthio)pent-1-en-3-one + Oxygen <=> 4-Methylthio-2-oxobutanoic acid + Formate (R07364, EC 1.13.11.54). Catalysed by 1,2-dihydroxy-3-keto-5-methylthiopentene dioxygenase: AFK62_05640.
11) 4-Methylthio-2-oxobutanoic acid <=> L-Methionine. 4-Methylthio-2-oxobutanoic acid + L-Glutamate <=> L-Methionine + 2-Oxoglutarate (R07396, EC 2.6.1.57). Catalysed by aromatic-amino-acid transaminase: AFK62_17840.

Heme biosynthesis, plants and bacteria, glutamate => heme (module M00121, complete in this genome)
1) L-Glutamate <=> L-Glutamyl-tRNA(Glu). tRNA(Glu) + L-Glutamate + ATP <=> L-Glutamyl-tRNA(Glu) + Diphosphate + AMP (R05578, EC 6.1.1.17). Catalysed by glutamyl-tRNA synthetase: gltX (AFK62_14275).
2) L-Glutamyl-tRNA(Glu) <=> (S)-4-Amino-5-oxopentanoate. L-Glutamyl-tRNA(Glu) + NADPH + H+ <=> (S)-4-Amino-5-oxopentanoate + tRNA(Glu) + NADP+ (R04109, EC 1.2.1.70). Catalysed by glutamyl-tRNA reductase: hemA (AFK62_10940).
3) (S)-4-Amino-5-oxopentanoate <=> 5-Aminolevulinate. 5-Aminolevulinate <=> (S)-4-Amino-5-oxopentanoate (R02272, EC 5.4.3.8). Catalysed by glutamate-1-semialdehyde 2,1-aminomutase: AFK62_03950.
4) 5-Aminolevulinate <=> Porphobilinogen. 2 5-Aminolevulinate <=> Porphobilinogen + 2 H2O (R00036, EC 4.2.1.24). Catalysed by porphobilinogen synthase: AFK62_04780.
5) Porphobilinogen <=> Hydroxymethylbilane. 4 Porphobilinogen + H2O <=> Hydroxymethylbilane + 4 Ammonia (R00084, EC 2.5.1.61). Catalysed by hydroxymethylbilane synthase: hemC (AFK62_01370).
6) Hydroxymethylbilane <=> Uroporphyrinogen III. Hydroxymethylbilane <=> Uroporphyrinogen III + H2O (R03165, EC 4.2.1.75). Catalysed by uroporphyrinogen-III synthase: hemD (AFK62_01365).
7) Uroporphyrinogen III <=> Coproporphyrinogen III. Uroporphyrinogen III <=> Coproporphyrinogen III + 4 CO2 (R03197, EC 4.1.1.37). Catalysed by uroporphyrinogen decarboxylase: hemE (AFK62_01755).
8) Coproporphyrinogen III <=> Protoporphyrinogen IX. Coproporphyrinogen III + Oxygen <=> Protoporphyrinogen IX + 2 CO2 + 2 H2O (R03220, EC 1.3.3.3). Catalysed by coproporphyrinogen III oxidase: AFK62_14405. Alternatively: Coproporphyrinogen III + 2 S-Adenosyl-L-methionine <=> Protoporphyrinogen IX + 2 CO2 + 2 L-Methionine + 2 5'-Deoxyadenosine (R06895, EC 1.3.98.3). Catalysed by oxygen-independent coproporphyrinogen III oxidase: AFK62_19865.
9) Protoporphyrinogen IX <=> Protoporphyrin. Protoporphyrinogen IX + 3 Quinone <=> Protoporphyrin + 3 Hydroquinone (R09489, EC 1.3.5.3). Catalysed by menaquinone-dependent protoporphyrinogen oxidase: hemG (AFK62_01585).
10) Protoporphyrin <=> Heme. Protoporphyrin + Fe2+ <=> Heme + 2 H+ (R00310, EC 4.98.1.1). Catalysed by protoporphyrin/coproporphyrin ferrochelatase: AFK62_05385.

Histidine biosynthesis, PRPP => histidine (module M00026, complete in this genome)
1) 5-Phospho-alpha-D-ribose 1-diphosphate <=> 1-(5-Phospho-D-ribosyl)-ATP. 1-(5-Phospho-D-ribosyl)-ATP + Diphosphate <=> ATP + 5-Phospho-alpha-D-ribose 1-diphosphate (R01071, EC 2.4.2.17). Catalysed by ATP phosphoribosyltransferase: hisG (AFK62_12465).
2) 1-(5-Phospho-D-ribosyl)-ATP <=> Phosphoribosyl-AMP. 1-(5-Phospho-D-ribosyl)-ATP + H2O <=> Phosphoribosyl-AMP + Diphosphate (R04035, EC 3.6.1.31). Catalysed by phosphoribosyl-AMP cyclohydrolase / phosphoribosyl-ATP pyrophosphohydrolase: AFK62_12500.
3) Phosphoribosyl-AMP <=> 5-(5-Phospho-D-ribosylaminoformimino)-1-(5-phosphoribosyl)-imidazole-4-carboxamide. Phosphoribosyl-AMP + H2O <=> 5-(5-Phospho-D-ribosylaminoformimino)-1-(5-phosphoribosyl)-imidazole-4-carboxamide (R04037, EC 3.5.4.19). Catalysed by phosphoribosyl-AMP cyclohydrolase / phosphoribosyl-ATP pyrophosphohydrolase: AFK62_12500.
4) 5-(5-Phospho-D-ribosylaminoformimino)-1-(5-phosphoribosyl)-imidazole-4-carboxamide <=> N-(5'-Phospho-D-1'-ribulosylformimino)-5-amino-1-(5''-phospho-D-ribosyl)-4-imidazolecarboxamide (R04640, EC 5.3.1.16). Catalysed by phosphoribosylformimino-5-aminoimidazole carboxamide ribotide isomerase: AFK62_12490.
5) N-(5'-Phospho-D-1'-ribulosylformimino)-5-amino-1-(5''-phospho-D-ribosyl)-4-imidazolecarboxamide <=> D-erythro-1-(Imidazol-4-yl)glycerol 3-phosphate. N-(5'-Phospho-D-1'-ribulosylformimino)-5-amino-1-(5''-phospho-D-ribosyl)-4-imidazolecarboxamide + L-Glutamine <=> D-erythro-1-(Imidazol-4-yl)glycerol 3-phosphate + 1-(5'-Phosphoribosyl)-5-amino-4-imidazolecarboxamide + L-Glutamate (R04558, EC 4.3.2.10). Catalysed by imidazole glycerol-phosphate synthase subunit HisF: AFK62_12495; imidazole glycerol-phosphate synthase subunit HisH: hisH (AFK62_12485).
6) D-erythro-1-(Imidazol-4-yl)glycerol 3-phosphate <=> 3-(Imidazol-4-yl)-2-oxopropyl phosphate. D-erythro-1-(Imidazol-4-yl)glycerol 3-phosphate <=> 3-(Imidazol-4-yl)-2-oxopropyl phosphate + H2O (R03457, EC 4.2.1.19). Catalysed by imidazoleglycerol-phosphate dehydratase / histidinol-phosphatase: AFK62_12480.
7) 3-(Imidazol-4-yl)-2-oxopropyl phosphate <=> L-Histidinol phosphate. L-Histidinol phosphate + 2-Oxoglutarate <=> 3-(Imidazol-4-yl)-2-oxopropyl phosphate + L-Glutamate (R03243, EC 2.6.1.9). Catalysed by histidinol-phosphate aminotransferase: AFK62_12475.
8) L-Histidinol phosphate <=> L-Histidinol. L-Histidinol phosphate + H2O <=> L-Histidinol + Orthophosphate (R03013, EC 3.1.3.15). Catalysed by imidazoleglycerol-phosphate dehydratase / histidinol-phosphatase: AFK62_12480.
9) L-Histidinol <=> L-Histidinal. L-Histidinol + NAD+ <=> L-Histidinal + NADH + H+ (R03012, EC 1.1.1.23). Catalysed by histidinol dehydrogenase: hisD (AFK62_12470).
10) L-Histidinal <=> L-Histidine. L-Histidinal + H2O + NAD+ <=> L-Histidine + NADH + H+ (R01163, EC 1.1.1.23). Catalysed by histidinol dehydrogenase: hisD.

Glycolysis (Embden-Meyerhof pathway), glucose => pyruvate (module M00001, complete in this genome)
1) alpha-D-Glucose <=> alpha-D-Glucose 6-phosphate. ATP + alpha-D-Glucose <=> ADP + alpha-D-Glucose 6-phosphate (R01786, EC 2.7.1.2). Catalysed by glucokinase: glk (AFK62_14220).
2) alpha-D-Glucose 6-phosphate <=> D-Fructose 6-phosphate. Reaction R13199 (pgi), as in step 9 of module M00004.
3) D-Fructose 6-phosphate <=> D-Fructose 1,6-bisphosphate. ATP + D-Fructose 6-phosphate <=> ADP + D-Fructose 1,6-bisphosphate (R00756, EC 2.7.1.11). Catalysed by 6-phosphofructokinase 1: AFK62_19465; 6-phosphofructokinase 2: AFK62_08395.
4) D-Fructose 1,6-bisphosphate <=> Glycerone phosphate + D-Glyceraldehyde 3-phosphate (R01068, EC 4.1.2.13). Catalysed by fructose-bisphosphate aldolase, class II: AFK62_16250; fructose-bisphosphate aldolase, class I: AFK62_12745.
5) Glycerone phosphate <=> D-Glyceraldehyde 3-phosphate. D-Glyceraldehyde 3-phosphate <=> Glycerone phosphate (R01015, EC 5.3.1.1). Catalysed by triosephosphate isomerase (TIM): AFK62_00765.
6) D-Glyceraldehyde 3-phosphate <=> 3-Phospho-D-glyceroyl phosphate. D-Glyceraldehyde 3-phosphate + Orthophosphate + NAD+ <=> 3-Phospho-D-glyceroyl phosphate + NADH + H+ (R01061, EC 1.2.1.12). Catalysed by glyceraldehyde 3-phosphate dehydrogenase (phosphorylating): AFK62_04475, AFK62_08235.
7) 3-Phospho-D-glyceroyl phosphate <=> 3-Phospho-D-glycerate. ATP + 3-Phospho-D-glycerate <=> ADP + 3-Phospho-D-glyceroyl phosphate (R01512, EC 2.7.2.3). Catalysed by phosphoglycerate kinase: AFK62_16255.
8) 3-Phospho-D-glycerate <=> 2-Phospho-D-glycerate. 2-Phospho-D-glycerate <=> 3-Phospho-D-glycerate (R01518, EC 5.4.2.11, 5.4.2.12). Catalysed by 2,3-bisphosphoglycerate-dependent phosphoglycerate mutase: gpmA (AFK62_06260); 2,3-bisphosphoglycerate-independent phosphoglycerate mutase: AFK62_19520; 2,3-bisphosphoglycerate-dependent phosphoglycerate mutase: AFK62_03235.
9) 2-Phospho-D-glycerate <=> Phosphoenolpyruvate. 2-Phospho-D-glycerate <=> Phosphoenolpyruvate + H2O (R00658, EC 4.2.1.11). Catalysed by enolase 1/2/3: eno (AFK62_15755).
10) Phosphoenolpyruvate <=> Pyruvate. ATP + Pyruvate <=> ADP + Phosphoenolpyruvate (R00200, EC 2.7.1.40). Catalysed by pyruvate kinase: AFK62_08620, AFK62_11560.

Lysine biosynthesis, succinyl-DAP pathway, aspartate => lysine (module M00016, complete in this genome)
1) L-Aspartate <=> 4-Phospho-L-aspartate. ATP + L-Aspartate <=> ADP + 4-Phospho-L-aspartate (R00480, EC 2.7.2.4). Catalysed by aspartate kinase: AFK62_17985; bifunctional aspartokinase / homoserine dehydrogenase 1: thrA (AFK62_03275); bifunctional aspartokinase / homoserine dehydrogenase 2: metL (AFK62_01050).
2) 4-Phospho-L-aspartate <=> L-Aspartate 4-semialdehyde. L-Aspartate 4-semialdehyde + Orthophosphate + NADP+ <=> 4-Phospho-L-aspartate + NADPH + H+ (R02291, EC 1.2.1.11). Catalysed by aspartate-semialdehyde dehydrogenase: AFK62_18765.
3) L-Aspartate 4-semialdehyde <=> (2S,4S)-4-Hydroxy-2,3,4,5-tetrahydrodipicolinate. L-Aspartate 4-semialdehyde + Pyruvate <=> (2S,4S)-4-Hydroxy-2,3,4,5-tetrahydrodipicolinate + H2O (R10147, EC 4.3.3.7). Catalysed by 4-hydroxy-tetrahydrodipicolinate synthase: AFK62_14595.
4) (2S,4S)-4-Hydroxy-2,3,4,5-tetrahydrodipicolinate <=> 2,3,4,5-Tetrahydrodipicolinate. 2,3,4,5-Tetrahydrodipicolinate + NAD+ + H2O <=> (2S,4S)-4-Hydroxy-2,3,4,5-tetrahydrodipicolinate + NADH + H+ (R04198, EC 1.17.1.8). Catalysed by 4-hydroxy-tetrahydrodipicolinate reductase: AFK62_03430. Alternatively: 2,3,4,5-Tetrahydrodipicolinate + NADP+ + H2O <=> (2S,4S)-4-Hydroxy-2,3,4,5-tetrahydrodipicolinate + NADPH + H+ (R04199, EC 1.17.1.8). Catalysed by 4-hydroxy-tetrahydrodipicolinate reductase: AFK62_03430.
5) 2,3,4,5-Tetrahydrodipicolinate <=> N-Succinyl-2-L-amino-6-oxoheptanedioate. Succinyl-CoA + 2,3,4,5-Tetrahydrodipicolinate + H2O <=> CoA + N-Succinyl-2-L-amino-6-oxoheptanedioate (R04365, EC 2.3.1.117). Catalysed by 2,3,4,5-tetrahydropyridine-2,6-dicarboxylate N-succinyltransferase: dapD (AFK62_03995).
6) N-Succinyl-2-L-amino-6-oxoheptanedioate <=> N-Succinyl-LL-2,6-diaminoheptanedioate. N-Succinyl-LL-2,6-diaminoheptanedioate + 2-Oxoglutarate <=> N-Succinyl-2-L-amino-6-oxoheptanedioate + L-Glutamate (R04475, EC 2.6.1.17). Catalysed by acetylornithine/N-succinyldiaminopimelate aminotransferase: argD (AFK62_18430).
7) N-Succinyl-LL-2,6-diaminoheptanedioate <=> LL-2,6-Diaminoheptanedioate. N-Succinyl-LL-2,6-diaminoheptanedioate + H2O <=> Succinate + LL-2,6-Diaminoheptanedioate (R02734, EC 3.5.1.18). Catalysed by succinyl-diaminopimelate desuccinylase: AFK62_14560.
8) LL-2,6-Diaminoheptanedioate <=> meso-2,6-Diaminoheptanedioate (R02735, EC 5.1.1.7). Catalysed by diaminopimelate epimerase: dapF (AFK62_01390).
9) meso-2,6-Diaminoheptanedioate <=> L-Lysine. meso-2,6-Diaminoheptanedioate <=> L-Lysine + CO2 (R00451, EC 4.1.1.20). Catalysed by diaminopimelate decarboxylase: AFK62_16020.

Methionine biosynthesis, aspartate => homoserine => methionine (module M00017, complete in this genome)
1) L-Aspartate <=> 4-Phospho-L-aspartate. Reaction R00480 (AFK62_17985, thrA, metL), as in step 1 of module M00016.
2) 4-Phospho-L-aspartate <=> L-Aspartate 4-semialdehyde. Reaction R02291 (AFK62_18765), as in step 2 of module M00016.
3) L-Aspartate 4-semialdehyde <=> L-Homoserine. L-Homoserine + NAD+ <=> L-Aspartate 4-semialdehyde + NADH + H+ (R01773, EC 1.1.1.3). Catalysed by bifunctional aspartokinase / homoserine dehydrogenase 1: thrA; bifunctional aspartokinase / homoserine dehydrogenase 2: metL. Alternatively: L-Homoserine + NADP+ <=> L-Aspartate 4-semialdehyde + NADPH + H+ (R01775, EC 1.1.1.3). Catalysed by bifunctional aspartokinase / homoserine dehydrogenase 1: thrA; bifunctional aspartokinase / homoserine dehydrogenase 2: metL.
4) L-Homoserine <=> O-Succinyl-L-homoserine. Succinyl-CoA + L-Homoserine <=> CoA + O-Succinyl-L-homoserine (R01777, EC 2.3.1.46). Catalysed by homoserine O-succinyltransferase/O-acetyltransferase: AFK62_18055.
5) O-Succinyl-L-homoserine <=> L-Cystathionine. O-Succinyl-L-homoserine + L-Cysteine <=> L-Cystathionine + Succinate (R03260, EC 2.5.1.48). Catalysed by cystathionine gamma-synthase: AFK62_01045.
6) From the product of step 3: L-Homoserine <=> O-Phospho-L-homoserine. ATP + L-Homoserine <=> ADP + O-Phospho-L-homoserine (R01771, EC 2.7.1.39). Catalysed by homoserine kinase: AFK62_03280.
7) O-Phospho-L-homoserine <=> L-Cystathionine. Reaction R13363. No gene is listed for this step.
8) L-Cystathionine <=> L-Homocysteine. L-Cystathionine + H2O <=> L-Homocysteine + Ammonia + Pyruvate (R01286, EC 4.4.1.13). Catalysed by cysteine-S-conjugate beta-lyase: AFK62_17050; cysteine-S-conjugate beta-lyase: AFK62_09105, AFK62_11665.
9) L-Homocysteine <=> L-Methionine. 5-Methyltetrahydrofolate + L-Homocysteine <=> Tetrahydrofolate + L-Methionine (R00946, EC 2.1.1.13). Catalysed by 5-methyltetrahydrofolate--homocysteine methyltransferase: metH (AFK62_18030). Alternatively: 5-Methyltetrahydropteroyltri-L-glutamate + L-Homocysteine <=> Tetrahydropteroyltri-L-glutamate + L-Methionine (R04405, EC 2.1.1.14). Catalysed by 5-methyltetrahydropteroyltriglutamate--homocysteine methyltransferase: AFK62_01480.

Pimeloyl-ACP biosynthesis, BioC-BioH pathway, malonyl-ACP => pimeloyl-ACP (module M00572, complete in this genome)
1) Malonyl-[acyl-carrier protein] <=> Malonyl-[acp] methyl ester. S-Adenosyl-L-methionine + Malonyl-[acyl-carrier protein] <=> S-Adenosyl-L-homocysteine + Malonyl-[acp] methyl ester (R09543, EC 2.1.1.197). Catalysed by malonyl-CoA O-methyltransferase: AFK62_06350.
2) Malonyl-[acp] methyl ester <=> 3-Ketoglutaryl-[acp] methyl ester. Malonyl-[acp] methyl ester + Malonyl-[acyl-carrier protein] <=> 3-Ketoglutaryl-[acp] methyl ester + CO2 + Acyl-carrier protein (R10115, EC 2.3.1.179, 2.3.1.41). Catalysed by 3-oxoacyl-[acyl-carrier-protein] synthase I: AFK62_13615; 3-oxoacyl-[acyl-carrier-protein] synthase II: AFK62_07830.
3) 3-Ketoglutaryl-[acp] methyl ester <=> 3-Hydroxyglutaryl-[acp] methyl ester. 3-Ketoglutaryl-[acp] methyl ester + NADPH + H+ <=> 3-Hydroxyglutaryl-[acp] methyl ester + NADP+ (R10116, EC 1.1.1.100). Catalysed by 3-oxoacyl-[acyl-carrier protein] reductase: fabG, AFK62_12025, AFK62_12030.
4) 3-Hydroxyglutaryl-[acp] methyl ester <=> Enoylglutaryl-[acp] methyl ester. 3-Hydroxyglutaryl-[acp] methyl ester <=> Enoylglutaryl-[acp] methyl ester + H2O (R10117, EC 4.2.1.59). Catalysed by 3-hydroxyacyl-[acyl-carrier-protein] dehydratase: AFK62_04065.
5) Enoylglutaryl-[acp] methyl ester <=> Glutaryl-[acp] methyl ester. Enoylglutaryl-[acp] methyl ester + NADPH + H+ <=> Glutaryl-[acp] methyl ester + NADP+ (R10118, EC 1.3.1.10). Catalysed by enoyl-[acyl-carrier protein] reductase I: AFK62_10505.
6) Glutaryl-[acp] methyl ester <=> 3-Ketopimeloyl-[acp] methyl ester. Glutaryl-[acp] methyl ester + Malonyl-[acyl-carrier protein] <=> 3-Ketopimeloyl-[acp] methyl ester + CO2 + Acyl-carrier protein (R10119, EC 2.3.1.179, 2.3.1.41). Catalysed by 3-oxoacyl-[acyl-carrier-protein] synthase I: AFK62_13615; 3-oxoacyl-[acyl-carrier-protein] synthase II: AFK62_07830.
7) 3-Ketopimeloyl-[acp] methyl ester <=> 3-Hydroxypimeloyl-[acp] methyl ester. 3-Ketopimeloyl-[acp] methyl ester + NADPH + H+ <=> 3-Hydroxypimeloyl-[acp] methyl ester + NADP+ (R10120, EC 1.1.1.100). Catalysed by 3-oxoacyl-[acyl-carrier protein] reductase: fabG, AFK62_12025, AFK62_12030.
8) 3-Hydroxypimeloyl-[acp] methyl ester <=> Enoylpimeloyl-[acp] methyl ester. 3-Hydroxypimeloyl-[acp] methyl ester <=> Enoylpimeloyl-[acp] methyl ester + H2O (R10121, EC 4.2.1.59). Catalysed by 3-hydroxyacyl-[acyl-carrier-protein] dehydratase: AFK62_04065.
9) Enoylpimeloyl-[acp] methyl ester <=> Pimeloyl-[acyl-carrier protein] methyl ester. Enoylpimeloyl-[acp] methyl ester + NADPH + H+ <=> Pimeloyl-[acyl-carrier protein] methyl ester + NADP+ (R10122, EC 1.3.1.10). Catalysed by enoyl-[acyl-carrier protein] reductase I: AFK62_10505.
10) Pimeloyl-[acyl-carrier protein] methyl ester <=> Pimeloyl-[acyl-carrier protein]. Pimeloyl-[acyl-carrier protein] methyl ester + H2O <=> Pimeloyl-[acyl-carrier protein] + Methanol (R09725, EC 3.1.1.85). Catalysed by pimeloyl-[acyl-carrier protein] methyl ester esterase: AFK62_18675.

Riboflavin biosynthesis, plants and bacteria, GTP => riboflavin/FMN/FAD (module M00125, complete in this genome)
1) GTP <=> 2,5-Diamino-6-(5-phospho-D-ribosylamino)pyrimidin-4(3H)-one. GTP + 4 H2O <=> Formate + 2,5-Diamino-6-(5-phospho-D-ribosylamino)pyrimidin-4(3H)-one + 2 Orthophosphate (R00425, EC 3.5.4.25). Catalysed by GTP cyclohydrolase II: ribA (AFK62_10585).
2) 2,5-Diamino-6-(5-phospho-D-ribosylamino)pyrimidin-4(3H)-one <=> 5-Amino-6-(5'-phosphoribosylamino)uracil. 2,5-Diamino-6-(5-phospho-D-ribosylamino)pyrimidin-4(3H)-one + H2O <=> 5-Amino-6-(5'-phosphoribosylamino)uracil + Ammonia (R03459, EC 3.5.4.26). Catalysed by diaminohydroxyphosphoribosylaminopyrimidine deaminase / 5-amino-6-(5-phosphoribosylamino)uracil reductase: ribD (AFK62_05000).
3) 5-Amino-6-(5'-phosphoribosylamino)uracil <=> 5-Amino-6-(5'-phospho-D-ribitylamino)uracil. 5-Amino-6-(5'-phospho-D-ribitylamino)uracil + NADP+ <=> 5-Amino-6-(5'-phosphoribosylamino)uracil + NADPH + H+ (R03458, EC 1.1.1.193). Catalysed by diaminohydroxyphosphoribosylaminopyrimidine deaminase / 5-amino-6-(5-phosphoribosylamino)uracil reductase: ribD.
4) 5-Amino-6-(5'-phospho-D-ribitylamino)uracil <=> 5-Amino-6-(1-D-ribitylamino)uracil. 5-Amino-6-(5'-phospho-D-ribitylamino)uracil + H2O <=> 5-Amino-6-(1-D-ribitylamino)uracil + Orthophosphate (R07280, EC 3.1.3.104). Catalysed by FMN hydrolase / 5-amino-6-(5-phospho-D-ribitylamino)uracil phosphatase: AFK62_06700; FMN hydrolase / 5-amino-6-(5-phospho-D-ribitylamino)uracil phosphatase: AFK62_01405.
5) New starting compound: D-Ribulose 5-phosphate <=> L-3,4-Dihydroxybutan-2-one 4-phosphate. D-Ribulose 5-phosphate <=> L-3,4-Dihydroxybutan-2-one 4-phosphate + Formate (R07281, EC 4.1.99.12). Catalysed by 3,4-dihydroxy 2-butanone 4-phosphate synthase: ribB (AFK62_16515).
6) 5-Amino-6-(1-D-ribitylamino)uracil + L-3,4-Dihydroxybutan-2-one 4-phosphate <=> 6,7-Dimethyl-8-(D-ribityl)lumazine. 5-Amino-6-(1-D-ribitylamino)uracil + L-3,4-Dihydroxybutan-2-one 4-phosphate <=> 6,7-Dimethyl-8-(D-ribityl)lumazine + 2 H2O + Orthophosphate (R04457, EC 2.5.1.78). Catalysed by 6,7-dimethyl-8-ribityllumazine synthase: ribH (AFK62_05005).
7) 6,7-Dimethyl-8-(D-ribityl)lumazine <=> Riboflavin. 2 6,7-Dimethyl-8-(D-ribityl)lumazine <=> Riboflavin + 5-Amino-6-(1-D-ribitylamino)uracil (R00066, EC 2.5.1.9). Catalysed by riboflavin synthase: AFK62_08890.
8) Riboflavin <=> FMN. ATP + Riboflavin <=> ADP + FMN (R00549, EC 2.7.1.26). Catalysed by riboflavin kinase / FMN adenylyltransferase: AFK62_03390.
9) FMN <=> FAD. ATP + FMN <=> Diphosphate + FAD (R00161, EC 2.7.7.2). Catalysed by riboflavin kinase / FMN adenylyltransferase: AFK62_03390.

Menaquinone biosynthesis, chorismate (+ polyprenyl-PP) => menaquinol (module M00116, complete in this genome)
1) Chorismate <=> Isochorismate (R01717, EC 5.4.4.2). Catalysed by isochorismate synthase: AFK62_14480; menaquinone-specific isochorismate synthase: AFK62_13345.
2) Isochorismate <=> 2-Succinyl-5-enolpyruvyl-6-hydroxy-3-cyclohexene-1-carboxylate. Isochorismate + 2-Oxoglutarate <=> 2-Succinyl-5-enolpyruvyl-6-hydroxy-3-cyclohexene-1-carboxylate + CO2 (R08165, EC 2.2.1.9). Catalysed by 2-succinyl-5-enolpyruvyl-6-hydroxy-3-cyclohexene-1-carboxylate synthase: AFK62_13340.
3) 2-Succinyl-5-enolpyruvyl-6-hydroxy-3-cyclohexene-1-carboxylate <=> (1R,6R)-6-Hydroxy-2-succinylcyclohexa-2,4-diene-1-carboxylate. 2-Succinyl-5-enolpyruvyl-6-hydroxy-3-cyclohexene-1-carboxylate <=> (1R,6R)-6-Hydroxy-2-succinylcyclohexa-2,4-diene-1-carboxylate + Pyruvate (R08166, EC 4.2.99.20). Catalysed by 2-succinyl-6-hydroxy-2,4-cyclohexadiene-1-carboxylate synthase: AFK62_13335.
4) (1R,6R)-6-Hydroxy-2-succinylcyclohexa-2,4-diene-1-carboxylate <=> 2-Succinylbenzoate. 2-Succinylbenzoate + H2O <=> (1R,6R)-6-Hydroxy-2-succinylcyclohexa-2,4-diene-1-carboxylate (R04031, EC 4.2.1.113). Catalysed by o-succinylbenzoate synthase: AFK62_13325.
5) 2-Succinylbenzoate <=> 2-Succinylbenzoyl-CoA. ATP + 2-Succinylbenzoate + CoA <=> AMP + Diphosphate + 2-Succinylbenzoyl-CoA (R04030, EC 6.2.1.26). Catalysed by o-succinylbenzoate---CoA ligase: AFK62_13320.
6) 2-Succinylbenzoyl-CoA <=> 1,4-Dihydroxy-2-naphthoyl-CoA. 2-Succinylbenzoyl-CoA <=> 1,4-Dihydroxy-2-naphthoyl-CoA + H2O (R07263, EC 4.1.3.36). Catalysed by naphthoate synthase: AFK62_13330.
7) 1,4-Dihydroxy-2-naphthoyl-CoA <=> 1,4-Dihydroxy-2-naphthoate. 1,4-Dihydroxy-2-naphthoyl-CoA + H2O <=> 1,4-Dihydroxy-2-naphthoate + CoA (R07262, EC 3.1.2.28). Catalysed by 1,4-dihydroxy-2-naphthoyl-CoA hydrolase: AFK62_08575.
8) 1,4-Dihydroxy-2-naphthoate + all-trans-Polyprenyl diphosphate <=> Demethylmenaquinol. all-trans-Polyprenyl diphosphate + 1,4-Dihydroxy-2-naphthoate <=> Demethylmenaquinol + Diphosphate + CO2 (R10757, EC 2.5.1.74). Catalysed by 1,4-dihydroxy-2-naphthoate polyprenyltransferase: AFK62_01005.
9) Demethylmenaquinol <=> Menaquinol. Demethylmenaquinol + S-Adenosyl-L-methionine <=> Menaquinol + S-Adenosyl-L-homocysteine (R09736, EC 2.1.1.163). Catalysed by demethylmenaquinone methyltransferase / 2-methoxy-6-polyprenyl-1,4-benzoquinol methylase: ubiE (AFK62_01500).

Ubiquinone biosynthesis, prokaryotes, chorismate (+ polyprenyl-PP) => ubiquinol (module M00117, complete in this genome)
1) Chorismate <=> 4-Hydroxybenzoate. 4-Hydroxybenzoate + Pyruvate <=> Chorismate (R01302, EC 4.1.3.40). Catalysed by chorismate lyase: ubiC (AFK62_17915).
2) 4-Hydroxybenzoate + all-trans-Polyprenyl diphosphate <=> 4-Hydroxy-3-polyprenylbenzoate. all-trans-Polyprenyl diphosphate + 4-Hydroxybenzoate <=> 4-Hydroxy-3-polyprenylbenzoate + Diphosphate (R05000, EC 2.5.1.39). Catalysed by 4-hydroxybenzoate polyprenyltransferase: AFK62_08850, ubiA (AFK62_17910).
3) 4-Hydroxy-3-polyprenylbenzoate <=> 2-Polyprenylphenol. 2-Polyprenylphenol + CO2 <=> 4-Hydroxy-3-polyprenylbenzoate (R04985, EC 4.1.1.98). Catalysed by 4-hydroxy-3-polyprenylbenzoate decarboxylase: AFK62_01545; flavin prenyltransferase: AFK62_13555, AFK62_15610.
4) 2-Polyprenylphenol <=> 2-Polyprenyl-6-hydroxyphenol. 2-Polyprenylphenol + NADPH + H+ + Oxygen <=> 2-Polyprenyl-6-hydroxyphenol + NADP+ + H2O (R08768, EC 1.14.13.240). Catalysed by 2-polyprenylphenol 6-hydroxylase: AFK62_16190.
5) 2-Polyprenyl-6-hydroxyphenol <=> 2-Polyprenyl-6-methoxyphenol. 2-Polyprenyl-6-hydroxyphenol + S-Adenosyl-L-methionine <=> 2-Polyprenyl-6-methoxyphenol + S-Adenosyl-L-homocysteine (R08769, EC 2.1.1.222). Catalysed by 2-polyprenyl-6-hydroxyphenyl methylase / 3-demethylubiquinone-9 3-methyltransferase: AFK62_13255.
6) 2-Polyprenyl-6-methoxyphenol <=> 2-Methoxy-6-all-trans-polyprenyl-1,4-benzoquinol. 2-Polyprenyl-6-methoxyphenol + Oxygen <=> 2-Methoxy-6-all-trans-polyprenyl-1,4-benzoquinol + H2O (R12658, EC 1.14.13.-). Catalysed by 2-octaprenyl-6-methoxyphenol hydroxylase: AFK62_16195.
